SRR9222194.asm1 (Gibbons-Lab/2021_microbiome_course_data), a genome-scale metabolic model of an organism or community that the file does not name: subsystems with one or two reactions
The model file names no subsystems; reactions are grouped by the subsystem or pathway that their identifiers have in BiGG, VMH, KEGG or MetaCyc, so a group may be only a fragment of its pathway.

- (R)-Propane-1,2-diol -> H2O + Propanal in the cytosol. R Propane 1 2 diol dehydratase, no gene assigned.
Subsystem: 1 2 Propanediol Catabolism

- H+ + L-Lactaldehyde + Nicotinamide adenine dinucleotide phosphate - reduced <-> 1,3-Propanediol + Nicotinamide adenine dinucleotide phosphate in the cytosol. 1,3-propanediol dehydrogenase, encoded by k141_650_100.
Subsystem: Alternate Carbon

- 2-Dehydro-D-gluconate + ATP + 2 H+ -> 6-Phospho-2-dehydro-D-gluconate + ADP in the cytosol. Dehydrogluconokinase (EC 2.7.1.13), encoded by k141_795_247.
- 6-Phospho-2-dehydro-D-gluconate + Nicotinamide adenine dinucleotide phosphate - reduced <-> 6-Phospho-D-gluconate + 2 H+ + Nicotinamide adenine dinucleotide phosphate in the cytosol. Phosphogluconate 2 dehydrogenase (EC 1.1.1.43), encoded by k141_462_89.
Subsystem: Glycolysis

- 2-Dehydropantoate <-> 3-Methyl-2-oxobutanoate + Formaldehyde in the cytosol. 2-dehydropantoate formaldehyde-lyase (3-methyl-2-oxobutanoate-forming) (EC 2.1.2.11, 4.1.2.12), encoded by k141_650_26.
- Beta-Alanine + ATP + (R)-Pantoate -> AMP + H+ + (R)-Pantothenate + Diphosphate in the cytosol. Pantoate---beta-alanine ligase (EC 6.3.2.1), encoded by k141_392_32.
Subsystem: Pantothenate and CoA biosynthesis

- 2-Oxoglutarate + H+ + Isochorismate <-> 2-Succinyl-6-hydroxy-2,4-cyclohexadiene-1-carboxylate + CO2 + Pyruvate in the cytosol. 2 succinyl 6 hydroxy 2 4 cyclohexadiene 1 carboxylate synthase (EC 2.2.1.9, 2.5.1.64, 4.1.1.71, 4.1.3.-, 4.2.99.20), encoded by k141_403_257.
- All-trans-Heptaprenyl diphosphate + Isopentenyl diphosphate -> All-trans-Octaprenyl diphosphate + Diphosphate in the cytosol. R05611, encoded by k141_462_102.
Subsystem: Ubiquinone and other terpenoid-quinone biosynthesis

- Coenzyme A + 3-Oxoadipyl-CoA -> Acetyl-CoA + Succinyl-CoA in the cytosol. 3-oxoadipyl-CoA thiolase (EC 2.3.1.16, 2.3.1.174), no gene assigned.
Subsystem: Benzoate degradation

- 4-Aminobutanal + H2O + Nicotinamide adenine dinucleotide phosphate <-> 4-Aminobutanoate + 2 H+ + Nicotinamide adenine dinucleotide phosphate - reduced in the cytosol. 4-Aminobutyraldehyde:NAD+ oxidoreductase (EC 1.2.1.3), encoded by k141_552_103 or k141_681_190.
Subsystem: Urea cycle and metabolism of amino groups

- 4-Hydroxy-benzyl alcohol + Nicotinamide adenine dinucleotide <-> 4-Hydroxybenzaldehyde + H+ + Nicotinamide adenine dinucleotide - reduced in the cytosol. 4 hydroxy benzyl alcohol dehydrogenase, no gene assigned.
Subsystem: Cofactor and Prosthetic Group Biosynthesis, Thiamine Metabolism

- Acetoacetyl-CoA + H+ + Nicotinamide adenine dinucleotide phosphate - reduced <-> (R)-3-Hydroxybutyryl-CoA + Nicotinamide adenine dinucleotide phosphate in the cytosol. Acetoacetyl CoA reductase (EC 1.1.1.36), encoded by k141_795_260.
Subsystem: PHB byosynthesis

- R Acetoin + Coenzyme A + Nicotinamide adenine dinucleotide -> Acetaldehyde + Acetyl-CoA + H+ + Nicotinamide adenine dinucleotide - reduced in the cytosol. Acetoin dehydrogenase, encoded by k141_462_174 and k141_650_109.
Subsystem: Alternate Carbon, Butanediol Metabolism

- Acetyl phosphate + H2O -> Acetate + H+ + Phosphate in the cytosol. Acylphosphatase (2) (EC 3.6.1.7), encoded by k141_804_12.
Subsystem: Pyruvate Met

- Adenosyl cobinamide + H2O <-> Adenosyl-cobyric acid + 1-Aminopropan-2-ol in the cytosol. MNXR85327 (EC 3.5.1.90), encoded by k141_403_91.
Subsystem: Vitamins & Cofactor Biosynthesis

- 2-Aminoethylphosphonate + Pyruvate -> Phosphonoacetaldehyde + L-Alanine + H+ in the cytosol. 2 aminoethylphosphonate pyruvate transaminase (EC 2.6.1.37), encoded by k141_616_8.
- Phosphonoacetaldehyde + H2O -> Acetaldehyde + Phosphate in the cytosol. Phosphonoacetaldehyde hydrolase (EC 3.11.1.1), encoded by k141_616_8 or k141_616_9.
Subsystem: aminophosphonate metabolism

- 2-Aminoethylphosphonate + Pyruvate <-> L-Alanine + Phosphonoacetaldehyde + H+ in the cytosol. 2 aminoethylphosphonate pyruvate transaminase, encoded by k141_616_8.
- H2O + Phosphonoacetaldehyde -> Acetaldehyde + Phosphate in the cytosol. Phosphonoacetaldehyde hydrolase, encoded by k141_616_9.
Subsystem: Phosphonate and phosphinate metabolism

- 5-amino-1-(5-phospho-D-ribosyl)imidazole + 2 H+ -> 4-Amino-5-hydroxymethyl-2-methylpyrimidine + Glycolaldehyde + Phosphate in the cytosol. 4 amino 5 hydroxymethyl 2 methylpyrimidine synthetase, encoded by k141_403_182.
Subsystem: Thiamine metabolism

- 5-amino-1-(5-phospho-D-ribosyl)imidazole + H2O -> 4-Amino-5-hydroxymethyl-2-methylpyrimidine + Glycolaldehyde + 0.5 O2 + Phosphate in the cytosol. 4 amino 5 hydroxymethyl 2 methylpyrimidine synthetase, encoded by k141_403_182.
- Dethiobiotin + 2 Sulfur -> Biotin + Hydrogen sulfide in the cytosol. Biotin synthase (EC 2.8.1.6), encoded by k141_456_90.
Subsystem: Coenzymes and prosthetic groups

- O Acetyl L homoserine + Hydrogen sulfide -> Acetate + L-Homocysteine + H+ in the cytosol. O-aceytlhomoserine thiol lyase, encoded by k141_375_121 or k141_768_10.
Subsystem: Amino acid metabolism: Cysteine and Methionine metabolism

- 5-amino-1-(5-phospho-D-ribosyl)imidazole + ATP + CO2 + H2O -> 5-amino-1-(5-phospho-D-ribosyl)imidazole-4-carboxylate + ADP + 2 H+ + Phosphate in the cytosol. Phosphoribosylaminoimidazole carboxylase  ATP dependent, encoded by k141_822_93.
- ATP + Glycine + 5-Phospho-beta-D-ribosylamine <-> ADP + N1-(5-Phospho-D-ribosyl)glycinamide + H+ + Phosphate in the cytosol. Phosphoribosylamine---glycine ligase (EC 6.3.4.13), encoded by k141_822_185.
Subsystem: Purine metabolism (De novo)

- 5-amino-1-(5-phospho-D-ribosyl)imidazole + CO2 <-> 5-amino-1-(5-phospho-D-ribosyl)imidazole-4-carboxylate + H+ in the cytosol. Phosphoribosylaminoimidazole carboxylase (EC 4.1.1.21), encoded by k141_822_93.
Subsystem: IMP Biosynthesis

- H2O + Indole 3 acetaldehyde + Nicotinamide adenine dinucleotide -> 2 H+ + Indole 3 acetate + Nicotinamide adenine dinucleotide - reduced in the cytosol. Aldehyde dehydrogenase (indole-3-acetaldehyde, NAD) (EC 1.2.1.3), encoded by k141_552_103 or k141_681_190.
- 2-Oxoglutarate + L-Tryptophan <-> L-Glutamate + Indolepyruvate in the cytosol. Tryptophan transaminase (EC 2.6.1.27), encoded by k141_403_105 or k141_462_19 or k141_810_45.
Subsystem: Tryptophan metabolism

- 2-Demethylmenaquinone 8 + S-Adenosyl-L-methionine + H+ -> S-Adenosyl-L-homocysteine + Menaquinol 8 in the cytosol. S-adenosylmethione:2-demthylmenaquinone methyltransferase (menaquinone 8), encoded by k141_456_16.
Subsystem: Ubiquinone Biosynthesis

- Beta-Alanine + Pyruvate <-> L-Alanine + Malonate semialdehyde in the cytosol. B alanine pyruvate aminotransferase (EC 2.6.1.18), encoded by k141_456_89.
Subsystem: beta-Alanine metabolism

- L-Arginine + H2O -> Ornithine + Urea in the cytosol. Arginase (EC 3.5.3.1), encoded by k141_395_97.
Subsystem: Urea cycle/amino group metabolism

- L-Arginine [extracellular space] + Ornithine [cytosol] <-> L-Arginine [cytosol] + Ornithine [extracellular space]. Arginine/ornithine antiporter, encoded by k141_403_202.
Subsystem: ARG transport

- L-Aspartate + H+ -> L-Alanine + CO2 in the cytosol. Aspartate 4-decarboxylase (EC 4.1.1.12), encoded by k141_403_195.
Subsystem: Alanine, aspartate and glutamate metabolism

- Cellobiose + H2O -> 2 D-Glucose in the periplasm. Beta glucosidase  periplasmic, encoded by k141_822_216.
Subsystem: Cell Envelope Biosynthesis, Cellulose Metabolism

- 3-Ureidoisobutyrate + H2O + 2 H+ -> L-3-Amino-isobutanoate + CO2 + Ammonium in the cytosol. Beta ureidopropionase, no gene assigned.
Subsystem: Alternate Carbon and Nitrogen source, Nucleotide Metabolism

- 2 Hydrogen peroxide -> 2 H2O + O2 in the cytosol. Catalase (EC 1.11.1.21, 1.11.1.6), encoded by k141_422_38.
- 2 H+ + 2 Superoxide anion -> Hydrogen peroxide + O2 in the cytosol. Superoxide dismutase (EC 1.15.1.1), encoded by k141_403_325.
Subsystem: ROS Detoxification

- Flavin adenine dinucleotide oxidized + H2O + D-Methionine -> 2-keto-4-methylthiobutyrate + Flavin adenine dinucleotide reduced + Ammonium in the cytosol. D Amino acid dehydrogenase  D met, no gene assigned.
Subsystem: Alternate Carbon and Nitrogen source, D Amino acids Metabolism

- L-2,4-Diaminobutanoate + 2-Oxoglutarate + H+ <-> L-Aspartate 4-semialdehyde + L-Glutamate in the cytosol. DABA aminotransferase, encoded by k141_456_89.
Subsystem: Alternate Carbon and Nitrogen source, Ectoine Metabolism

- 7,8-Dihydrofolate + H+ + Nicotinamide adenine dinucleotide - reduced -> Nicotinamide adenine dinucleotide + 5,6,7,8-Tetrahydrofolate in the cytosol. Dihydrofolate reductase (NAD+) (EC 1.5.1.3), encoded by k141_375_91.
- S Aminomethyldihydrolipoylprotein CH6NS2X + 5,6,7,8-Tetrahydrofolate -> Dihydrolipolprotein H2S2X + 5,10-Methylenetetrahydrofolate + Ammonium in the cytosol. Glycine cleavage complex (EC 2.1.2.10), encoded by k141_169_50 or (k141_169_50 and k141_822_94).
Subsystem: One carbon pool by folate

- Nicotinamide adenine dinucleotide - reduced + Orotate + H+ -> (S)-Dihydroorotate + Nicotinamide adenine dinucleotide in the cytosol. Dihydoorotic acid dehydrogenase (EC 1.3.1.14), encoded by k141_403_232.
Subsystem: Pyrimidine Biosynthesis

- 2,5-diketo-D-gluconate + H+ + Nicotinamide adenine dinucleotide phosphate - reduced -> 2-Dehydro-D-gluconate + Nicotinamide adenine dinucleotide phosphate in the cytosol. 2 5 diketo D gluconate reductase, encoded by k141_403_310.
Subsystem: Alternate Carbon, Ascorbate and Aldarate Metabolism

- 2,3-diketo-5-methylthio-1-phosphopentane + H2O -> 1,2-Dihydroxy-5-(methylthio)pent-1-en-3-one + Phosphate in the cytosol. Enolase-phosphatase E1 (EC 3.1.3.77), no gene assigned.
Subsystem: Methionine Salvage

- Formate + Nicotinamide adenine dinucleotide -> CO2 + Nicotinamide adenine dinucleotide - reduced in the cytosol. Formate dehydrogenase (EC 1.2.1.2), encoded by k141_552_103 or (k141_403_166 and k141_403_167).
Subsystem: Methane metabolism

- Flavin mononucleotide reduced C17H21N4O9P + Methanesulfonate + O2 -> Formaldehyde + FMN C17H19N4O9P + H2O + H+ + Sulfite in the cytosol. FmnRD dependent monooxygenase  methanesulfonate, no gene assigned.
Subsystem: Phosphate and sulfur

- 2 Reduced ferredoxin + H+ + Nicotinamide adenine dinucleotide phosphate <-> 2 Oxidized ferredoxin + Nicotinamide adenine dinucleotide phosphate - reduced in the cytosol. Ferredoxin---NADP+ reductase (EC 1.18.1.2), encoded by k141_650_110.
Subsystem: Photosynthesis

- Oxidized ferredoxin + Hydrogen -> Reduced ferredoxin + 2 H+ in the cytosol. FNRR3, encoded by k141_279_15 or k141_403_167.
- 4.5 H+ [cytosol] + Nicotinamide adenine dinucleotide - reduced [cytosol] + Ubiquinone-8 [cytosol] -> 3.5 H+ [extracellular space] + Nicotinamide adenine dinucleotide [cytosol] + Ubiquinol-8 [cytosol]. NADH dehydrogenase (ubiquinone-8 & 3.5 protons) (EC 1.6.5.3), encoded by k141_403_166 and k141_403_167 and k141_403_168.
Subsystem: Oxidoreduction of electron transfer metabolites

- Farnesyl diphosphate + Isopentenyl diphosphate -> Geranylgeranyl diphosphate + Diphosphate in the cytosol. Farnesyltranstransferase (EC 2.5.1.29), encoded by k141_375_47 or k141_375_78 or k141_462_102.
Subsystem: Cholesterol metabolism

- Glutaryl-CoA mitochondria <-> Crotonoyl-CoA + CO2 + H+ in the cytosol. GCDH, no gene assigned.
Subsystem: Lysine degradation

- Adenosyl cobinamide + GTP <-> Adenosyl cobinamide phosphate + GDP + H+ in the cytosol. GDOCBIK, encoded by k141_646_4.
Subsystem: Vitamin B12 and protoheme metabolism

- 2 Oxoadipate + H+ + Lipoamide -> S-Glutaryldihydrolipoamide + CO2 in the cytosol. 2 Oxoadipatelipoamde 2 oxidoreductase decarboxylating and acceptor succinylating (EC 1.2.4.2), encoded by k141_650_108.
- S-Glutaryldihydrolipoamide + Coenzyme A <-> Dihydrolipoamide + Glutaryl-CoA mitochondria in the cytosol. Glutaryl CoAdihydrolipoamide S succinyltransferase (EC 2.3.1.61), encoded by k141_650_108.
Subsystem: Lysine metabolism

- Beta-1,3/1,4-glucan (Barley, n=4, Glc beta1->3,4 Glc) + 3 H2O -> 4 D-Glucose in the cytosol. Glucan hydrolysis by beta-1,4- and beta-1,3 glucosidase, encoded by k141_462_182 or k141_681_371 or k141_822_215.
- Beta-1,3/1,4-glucan (Barley, n=6, Glc beta1->3,4 Glc) + 5 H2O -> 6 D-Glucose in the cytosol. Glucan hydrolysis by beta-1,4- and beta-1,3 glucosidase, encoded by k141_462_182 or k141_681_371 or k141_822_215.
Subsystem: Glucan Metabolism

- Glyoxylate + H+ + Nicotinamide adenine dinucleotide - reduced + Ammonium -> Glycine + H2O + Nicotinamide adenine dinucleotide in the cytosol. Gylcine dehydrogenase (deamidating), encoded by k141_747_120.
Subsystem: Photorespiration/Glyoxylate Degredation

- (R)-S-Lactoylglutathione <-> Reduced glutathione + Methylglyoxal in the cytosol. Glyoxalase I; Ni-dependent (EC 4.4.1.5), encoded by k141_403_455.
Subsystem: Calvin cycle/Pentose phosphate pathway

- 2 Reduced glutathione + Hydrogen peroxide -> Oxidized glutathione + 2 H2O in the cytosol. Glutathione peridoxase (EC 1.11.1.9), encoded by k141_279_104.
Subsystem: Glutathione metabolism

- H+ + Nicotinamide adenine dinucleotide phosphate - reduced <-> Hydrogen + Nicotinamide adenine dinucleotide phosphate in the cytosol. Bidirectional [NiFe] Hydrogenase (EC 1.12.1.3, 1.12.1.5), encoded by k141_403_166 and k141_403_168 and k141_804_17.
Subsystem: Hydrogen production

- 2 H+ + Hydroxylamine + Nicotinamide adenine dinucleotide - reduced <-> H2O + Nicotinamide adenine dinucleotide + Ammonium in the cytosol. Hydroxylamine reductase (EC 1.7.1.10, 1.7.99.1), encoded by k141_422_15.
- Nitrate + Reduced thioredoxin -> H2O + Nitrite + Oxidized thioredoxin in the cytosol. NTRARz, encoded by k141_279_104.
Subsystem: Nitrite metabolism

- All trans Hexaprenyl diphosphate + Isopentenyl diphosphate -> All-trans-Heptaprenyl diphosphate + Diphosphate in the cytosol. Trans-hexaprenyltranstransferase (EC 2.5.1.-), encoded by k141_462_102.
Subsystem: Teichoic acid biosynthesis

- Mercaptopyruvate + Sulfite -> Pyruvate + Thiosulfate in the cytosol. 3-Mercaptopyruvate:Cyanide Sulfurtransferase, no gene assigned.
Subsystem: Sulfite metabolism

- Isocitrate + Nicotinamide adenine dinucleotide <-> 2-Oxoglutarate + CO2 + Nicotinamide adenine dinucleotide - reduced in the cytosol. Isocitrate dehydrogenase (NAD) (EC 1.1.1.286, 1.1.1.41), encoded by k141_403_198.
Subsystem: Citrate cycle (TCA cycle)

- Acetyl-CoA + 20 H+ + 7 Malonyl CoA + 14 Nicotinamide adenine dinucleotide phosphate - reduced -> 7 CO2 + 8 Coenzyme A + 6 H2O + Hexadecanoate (n-C16:0) + 14 Nicotinamide adenine dinucleotide phosphate in the cytosol. B-ketoacyl synthetase (palmitate, n-C16:0) (EC 2.3.1.41, 2.3.1.85), encoded by (k141_258_15 and k141_372_5) or (k141_258_15 and k141_422_60 and k141_795_260) or (k141_258_15 and k141_372_5 and k141_392_55 and k141_422_60 and k141_795_260).
Subsystem: Fatty acid elongation

- H2O + Laminaribiose -> 2 D-Glucose in the cytosol. Laminaribiase, encoded by k141_681_371 or k141_822_215.
Subsystem: Laminarine Metabolism

- ATP + (R)-3-Hydroxybutanoate + 2 L-Lysine + 2 Nicotinamide adenine dinucleotide phosphate + 3.5 O2 + Octanoyl-CoA (n-C8:0CoA) + Salicylate + L-Serine -> ADP + Carboxymycobactin T (R=8 carbon, final carbon is carboxyl group) + CO2 + Coenzyme A + 5 H2O + 2 H+ + 2 Nicotinamide adenine dinucleotide phosphate - reduced + Phosphate in the cytosol. MCBTS3, encoded by k141_403_490 and k141_422_60.
Subsystem: Membrane Metabolism

- 2-C-methyl-D-erythritol 4-phosphate + CTP + H+ -> 4-(cytidine 5'-diphospho)-2-C-methyl-D-erythritol + Diphosphate in the cytosol. 2-C-methyl-D-erythritol 4-phosphate cytidylyltransferase, encoded by k141_395_130.
Subsystem: Cofactor and Prosthetic Group Biosynthesis, Terpenoid backbone biosynthesis

- H2O + 1D-myo-Inositol 1-phosphate -> Myo-Inositol + Phosphate in the cytosol. Myo-inositol 1-phosphatase, encoded by k141_395_92.
- Phosphoenolpyruvate + UDP-N-acetyl-D-glucosamine -> Phosphate + UDP-N-acetyl-3-O-(1-carboxyvinyl)-D-glucosamine in the cytosol. UDP-N-acetylglucosamine 1-carboxyvinyltransferase, encoded by k141_747_114.
Subsystem: Cell Wall/Membrane/Envelope Metabolism

- 2 H+ + 5,10-Methylenetetrahydrofolate + Nicotinamide adenine dinucleotide phosphate - reduced -> 5-Methyltetrahydrofolate + Nicotinamide adenine dinucleotide phosphate in the cytosol. 5, 10 methylenetetrahydrofolate reductase NADPH (EC 1.5.1.20), encoded by k141_422_77.
Subsystem: Cofactor biosynthesis: Folate biosynthesis

- H+ + Ammonia <-> Ammonium in the cytosol. Ammomnium proton dissociation, spontaneous (no gene).
Subsystem: Other

- ATP + H2O -> ADP + H+ + Phosphate in the cytosol. Nucleoside-triphosphatase (ATP) (EC 3.6.1.15, 3.6.1.3, 3.6.1.5, 3.6.1.8, 3.6.3.1, 3.6.3.10, 3.6.3.11, 3.6.3.12, 3.6.3.14, 3.6.3.15, 3.6.3.16, 3.6.3.17, 3.6.3.18, 3.6.3.19, 3.6.3.2, 3.6.3.20, 3.6.3.21, 3.6.3.22, 3.6.3.23, 3.6.3.24, 3.6.3.25, 3.6.3.26, 3.6.3.27, 3.6.3.28, 3.6.3.29, 3.6.3.3, 3.6.3.30, 3.6.3.31, 3.6.3.32, 3.6.3.33, 3.6.3.34, 3.6.3.35, 3.6.3.36, 3.6.3.37, 3.6.3.38, 3.6.3.39, 3.6.3.4, 3.6.3.40, 3.6.3.41, 3.6.3.42, 3.6.3.43, 3.6.3.44, 3.6.3.46, 3.6.3.47, 3.6.3.48, 3.6.3.49, 3.6.3.5, 3.6.3.50, 3.6.3.51, 3.6.3.52, 3.6.3.53, 3.6.3.54, 3.6.3.6, 3.6.3.7, 3.6.3.8, 3.6.3.9, 3.6.4.1, 3.6.4.10, 3.6.4.11, 3.6.4.12, 3.6.4.13, 3.6.4.2, 3.6.4.3, 3.6.4.4, 3.6.4.5, 3.6.4.6, 3.6.4.7, 3.6.4.8, 3.6.4.9), encoded by k141_456_6 or k141_763_28.
- ATP + H2O -> ADP + H+ + Phosphate in the cytosol. ATP maintenance requirement (EC 3.6.1.15, 3.6.1.3, 3.6.1.5), no gene assigned.
Subsystem: Biomass and maintenance functions

- H+ + Lipoamide + Pyruvate -> S-Acetyldihydrolipoamide + CO2 in the cytosol. Pyruvate dehydrogenase (lipoamide) (EC 1.2.4.1), encoded by k141_650_108 or (k141_650_108 and k141_650_148).
- S-Acetyldihydrolipoamide + Coenzyme A <-> Acetyl-CoA + Dihydrolipoamide in the cytosol. Pyruvate dehydrogenase (dihydrolipoamide) reversible (EC 2.3.1.12, 2.3.1.168), encoded by k141_650_108.
Subsystem: Gluconeogenesis

- H2O + O2 + Phenethylamine -> Hydrogen peroxide + Ammonium + Phenylacetaldehyde in the cytosol. Phenethylamine oxidase (EC 1.4.3.21, 1.4.3.22, 1.4.3.4, 1.4.3.6), no gene assigned.
Subsystem: Phenylalanine metabolism

- 47 GDP + Polyphosphate 50 -> 47 GTP + Inorganic triphosphate in the cytosol. Polyphosphate utilization  GDP dependent, encoded by k141_681_171.
- 47 ATP + Inorganic triphosphate <-> 47 ADP + Polyphosphate 50 in the cytosol. Polyphosphate kinase  PolyP synthesis, encoded by k141_681_171.
Subsystem: Inorganic polyphosphates metabolism

- D-4'-Phosphopantothenate + ATP + L-Cysteine -> N-((R)-4-Phosphopantothenoyl)-L-cysteine + AMP + H+ + Diphosphate in the cytosol. 4'-Phosphopantothenate:L-cysteine ligase (EC 6.3.2.5), encoded by k141_650_99.
Subsystem: CoA Biosynthesis

- Alpha-D-Ribose 5-phosphate + Uracil -> H2O + Pseudouridine 5 phosphate in the cytosol. Pseudouridylate synthase, encoded by k141_375_147 or k141_395_101.
Subsystem: Translation

- 2 Hydrogen peroxide + Pyridoxamine -> 2 H2O + Ammonium + 0.5 O2 + Pyridoxal in the cytosol. Pyridoxal oxidase (EC 1.4.3.5), encoded by k141_552_112.
Subsystem: Pyridoxine Metabolism

- H2O + Raffinose -> D-Fructose + Melibiose in the cytosol. Raffinose hydrolyzing enzyme (EC 3.2.1.26), encoded by k141_763_32.
Subsystem: Raffinose Metabolism

- D-Fructose 6-phosphate + UDPglucose -> H+ + Sucrose 6-phosphate + UDP in the cytosol. Sucrose phosphate synthase (EC 2.4.1.14), encoded by k141_795_14.
Subsystem: Glycogen and sucrose metabolism

- Fumarate [extracellular space] + Succinate [cytosol] <-> Fumarate [cytosol] + Succinate [extracellular space]. Succinate:fumarate antiporter, encoded by k141_456_27.
Subsystem: FUM transport

- H2O + UDP-N-acetyl-D-glucosamine <-> N-Acetyl-D-mannosamine + H+ + UDP in the cytosol. UDP-N-acetyl-D-glucosamine 2-epimerase (Hydrolysis) (EC 3.2.1.183, 5.1.3.14, 5.1.3.7), encoded by k141_279_35 or k141_279_52 or k141_456_179 or k141_795_96.
- UDP-N-acetyl-D-glucosamine <-> UDP-N-acetyl-D-galactosamine in the cytosol. UDP-N-acetylglucosamine 4-epimerase (EC 5.1.3.2, 5.1.3.7), encoded by k141_279_35 or k141_747_145.
Subsystem: Aminosugar metabolism

- Zinc [extracellular space] -> Zinc [cytosol]. Cation Diffusion Facilitator (Cdf) Tcdb:2.A.4.2.3, encoded by k141_279_91 or k141_403_250 or k141_462_28 or k141_650_126.
Subsystem: Channel-type facilitator